Transport reactions in Homo sapiens (part 8 of 23)
Subsystem of Generic genome-scale metabolic model of Homo sapiens (QuantitativeBiology/ai-hackathon-humangem), a genome-scale metabolic model of Homo sapiens. It holds 4018 reactions and 538 genes.

1015. transport of linolenate (cytosol to extracellular) (MAR00348)
   linolenate [extracellular] -> linolenate [cytosol]
   Genes: SLC27A6 or FABP3 or SLC27A1 or CD36 or SLC27A3 or FABP2 or FABP1 or FABP7 or FABP5 or SLC27A4 or FABP6 or FABP4 or FABP12 or FABP9
   Evidence: PMID 12883891, 12856180, 11023036, 1554704, 18021224, 4553030, 793184, 8725559, 8781017, 12739169

1016. Utilized Transport (MAR02477)
   dihomo-gamma-linolenate [endoplasmic reticulum] + L-carnitine [cytosol] -> dihomo-gamma-linolenate [cytosol] + L-carnitine [endoplasmic reticulum]
   Evidence: PMID 17466261

1017. transport of dihomo-gamma-linolenate (cytosol to extracellular) (MAR00407)
   ATP [cytosol] + dihomo-gamma-linolenate [cytosol] + H2O [cytosol] -> ADP [cytosol] + dihomo-gamma-linolenate [extracellular] + H+ [cytosol] + Pi [cytosol]
   Genes: ABCA1
   Evidence: PMID 16858612, 24653705, 9831619, 5555776, 23104810

1018. transport of dihomo-gamma-linolenate (cytosol to extracellular) (MAR00404)
   dihomo-gamma-linolenate [extracellular] -> dihomo-gamma-linolenate [cytosol]
   Genes: SLC27A6 or FABP3 or SLC27A1 or CD36 or SLC27A3 or FABP2 or FABP1 or FABP7 or FABP5 or SLC27A4 or FABP6 or FABP4 or FABP12 or FABP9
   Evidence: PMID 12856180, 12883891, 11023036, 1554704, 18021224, 4553030, 793184, 8725559, 8781017, 12739169

1019. transport of L-carnitine (cytosol to mitochondria) (MAR02590)
   L-carnitine [cytosol] -> L-carnitine [mitochondria]
   Genes: SLC25A20
   Evidence: PMID 10460205, 1296165, 16288981, 17466261, 2199597, 6219439, 6361812, 8353366

1020. Transport of Hexadecenoate (N-C16:1) via Carnitine Antiport (MAR11303), EC 2.7.8.27
   L-carnitine [extracellular] + palmitolate [cytosol] <-> L-carnitine [cytosol] + palmitolate [extracellular]
   Evidence: PMID 22041191

1021. transport of palmitolate (cytosol to extracellular) (MAR00225)
   palmitolate [extracellular] -> palmitolate [cytosol]
   Genes: SLC27A6 or FABP3 or SLC27A1 or CD36 or SLC27A3 or FABP2 or FABP1 or FABP7 or FABP5 or SLC27A4 or FABP6 or FABP4 or FABP12 or FABP9
   Evidence: PMID 12856180, 12883891, 11023036, 1554704, 18021224, 4553030, 793184, 8725559, 8781017, 12739169

1022. transport of palmitolate (cytosol to extracellular) (MAR00231)
   ATP [cytosol] + H2O [cytosol] + palmitolate [cytosol] -> ADP [cytosol] + H+ [cytosol] + palmitolate [extracellular] + Pi [cytosol]
   Evidence: PMID 16858612

1023. Transport of Octadecenoyl Coeznyme A into the Enterocytes (MAR07155)
   2 oleate [cytosol] <-> 2 oleate [endoplasmic reticulum]
   Genes: FABP1
   Evidence: PMID 9555061, 18511927, 9054409, 9082452, 19019918
   Note: https://doi.org/doi:10.7282/T3VX0GPX

1024. Palmitate Er Export (MAR01435)
   palmitate [endoplasmic reticulum] -> palmitate [cytosol]

1025. transport of palmitate (cytosol to extracellular) (MAR00224)
   ATP [cytosol] + H2O [cytosol] + palmitate [cytosol] -> ADP [cytosol] + H+ [cytosol] + palmitate [extracellular] + Pi [cytosol]
   Genes: ABCA1
   Evidence: PMID 16858612

1026. transport of palmitate (cytosol to extracellular) (MAR00216)
   palmitate [extracellular] -> palmitate [cytosol]
   Genes: SLC27A6 or FABP3 or SLC27A1 or CD36 or SLC27A3 or FABP2 or FABP1 or FABP7 or FABP5 or SLC27A4 or FABP6 or FABP4 or FABP12 or FABP9
   Evidence: PMID 12883891, 12856180, 11023036, 1554704, 18021224, 4553030, 793184, 8725559, 8781017, 12739169

1027. ATP-Binding Cassette (ABC) Tcdb:3.A.1.203.3 (MAR02425)
   ATP [cytosol] + H2O [cytosol] + palmitate [cytosol] -> ADP [cytosol] + H+ [cytosol] + palmitate [peroxisome] + Pi [cytosol]
   Genes: ABCD1
   Evidence: PMID 18619829

1028. transport of palmitate (cytosol to peroxisome) (MAR09678)
   palmitate [peroxisome] -> palmitate [cytosol]

1029. Transport of Hexadecanoate (MAR07157)
   ATP [cytosol] + CoA [cytosol] + palmitate [extracellular] -> AMP [cytosol] + palmitoyl-CoA [cytosol] + PPi [cytosol]
   Genes: SLC27A4
   Evidence: PMID 10518211, 20086080, 12856180, 26635907

1030. Fatty Acid Intracellular Transport (MAR01633)
   palmitoyl-CoA [cytosol] <-> palmitoyl-CoA [peroxisome]

1031. transport of palmitoyl-CoA (cytosol to peroxisome) (MAR03011)
   ATP [cytosol] + H2O [cytosol] + palmitoyl-CoA [cytosol] -> ADP [cytosol] + H+ [cytosol] + palmitoyl-CoA [peroxisome] + Pi [cytosol]
   Genes: IDH3G or PDZD4 or ABCD1 or SRPK3 or BCAP31
   Evidence: PMID 18619829

1032. transport of palmitoyl-CoA (MAR07190)
   2 palmitoyl-CoA [cytosol] <-> 2 palmitoyl-CoA [endoplasmic reticulum]
   Genes: FABP1
   Evidence: PMID 9555061, 18511927, 9054409, 9082452, 19019918
   Note: https://doi.org/doi:10.7282/T3VX0GPX

1033. transport of palmitate (cytosol to extracellular) (MAR08939), EC 6.2.1.-
   Na+ [extracellular] + palmitate [extracellular] -> Na+ [cytosol] + palmitate [cytosol]
   Genes: SLC27A6 or SLC27A1 or SLC27A3 or SLC27A4

1034. Carnitine Transport by Atb0 (MAR09875)
   chloride [extracellular] + L-carnitine [extracellular] + 2 Na+ [extracellular] -> chloride [cytosol] + L-carnitine [cytosol] + 2 Na+ [cytosol]
   Genes: SLC6A14

1035. transport of arachidonate (cytosol to extracellular) (MAR00411)
   arachidonate [cytosol] + ATP [cytosol] + H2O [cytosol] -> ADP [cytosol] + arachidonate [extracellular] + H+ [cytosol] + Pi [cytosol]
   Genes: ABCA1
   Evidence: PMID 16858612

1036. transport of arachidonate (cytosol to extracellular) (MAR00408)
   arachidonate [extracellular] -> arachidonate [cytosol]
   Genes: SLC27A6 or FABP3 or SLC27A1 or CD36 or SLC27A3 or FABP2 or FABP1 or FABP7 or FABP5 or SLC27A4 or FABP6 or FABP4 or FABP12 or FABP9
   Evidence: PMID 12883891, 12856180, 11023036, 1554704, 18021224, 4553030, 793184, 8725559, 8781017, 12739169

1037. transport of arachidonate (cytosol to nucleus) (MAR00984)
   arachidonate [cytosol] <-> arachidonate [nucleus]

1038. ATP-Binding Cassette (ABC) Tcdb:3.A.1.203.3 (MAR02424)
   arachidonate [cytosol] + ATP [cytosol] + H2O [cytosol] -> ADP [cytosol] + arachidonate [peroxisome] + H+ [cytosol] + Pi [cytosol]
   Genes: ABCD1
   Evidence: PMID 18619829

1039. transport of arachidonate (cytosol to extracellular) (MAR06124)
   arachidonate [extracellular] + HCO3- [cytosol] + S-glutathionyl-2-4-dinitrobenzene [cytosol] <-> arachidonate [cytosol] + HCO3- [extracellular] + S-glutathionyl-2-4-dinitrobenzene [extracellular]
   Genes: SLCO1B1
   Evidence: PMID 14579113, 11076396

1040. transport of arachidonate (cytosol to extracellular) (MAR06125)
   arachidonate [extracellular] + HCO3- [cytosol] + S-glutathionyl-ethacrynic acid [cytosol] <-> arachidonate [cytosol] + HCO3- [extracellular] + S-glutathionyl-ethacrynic acid [extracellular]
   Genes: SLCO1B1
   Evidence: PMID 14579113, 11076396

1041. transport of arachidonate and GSH (cytosol to extracellular) (MAR06218)
   arachidonate [extracellular] + GSH [cytosol] + HCO3- [cytosol] <-> arachidonate [cytosol] + GSH [extracellular] + HCO3- [extracellular]
   Evidence: PMID 11076394, 11076396, 14579113

1042. transport of GSH and noradrenaline (cytosol to extracellular) (MAR06214)
   GSH [cytosol] + HCO3- [cytosol] + noradrenaline [extracellular] <-> GSH [extracellular] + HCO3- [extracellular] + noradrenaline [cytosol]
   Genes: SLCO1A2 and SLCO1B3
   Evidence: PMID 14579113

1043. transport of GSH and serotonin (cytosol to extracellular) (MAR06215)
   GSH [cytosol] + HCO3- [cytosol] + serotonin [extracellular] <-> GSH [extracellular] + HCO3- [extracellular] + serotonin [cytosol]
   Genes: SLCO1A2 and SLCO1B3
   Evidence: PMID 14579113

1044. transport of GSH and LTD4 (cytosol to extracellular) (MAR06219)
   GSH [cytosol] + HCO3- [cytosol] + LTD4 [extracellular] <-> GSH [extracellular] + HCO3- [extracellular] + LTD4 [cytosol]
   Genes: SLCO2A1
   Evidence: PMID 11076394, 11076396, 14579113

1045. transport of GSH and leukotriene A4 (cytosol to extracellular) (MAR06221)
   GSH [cytosol] + HCO3- [cytosol] + leukotriene A4 [extracellular] <-> GSH [extracellular] + HCO3- [extracellular] + leukotriene A4 [cytosol]
   Genes: SLCO2A1
   Evidence: PMID 11076394, 11076396, 14579113

1046. transport of GSH and leukotriene B4 (cytosol to extracellular) (MAR06222)
   GSH [cytosol] + HCO3- [cytosol] + leukotriene B4 [extracellular] <-> GSH [extracellular] + HCO3- [extracellular] + leukotriene B4 [cytosol]
   Genes: SLCO2A1
   Evidence: PMID 11076394, 11076396, 14579113

1047. transport of GSH and leukotriene F4 (cytosol to extracellular) (MAR06223)
   GSH [cytosol] + HCO3- [cytosol] + leukotriene F4 [extracellular] <-> GSH [extracellular] + HCO3- [extracellular] + leukotriene F4 [cytosol]
   Evidence: PMID 11076394, 11076396, 14579113

1048. transport of GSH and prostaglandin A1 (cytosol to extracellular) (MAR06224)
   GSH [cytosol] + HCO3- [cytosol] + prostaglandin A1 [extracellular] <-> GSH [extracellular] + HCO3- [extracellular] + prostaglandin A1 [cytosol]
   Genes: SLCO2A1
   Evidence: PMID 11076394, 11076396, 14579113

1049. transport of GSH and prostaglandin A2 (cytosol to extracellular) (MAR06225)
   GSH [cytosol] + HCO3- [cytosol] + prostaglandin A2 [extracellular] <-> GSH [extracellular] + HCO3- [extracellular] + prostaglandin A2 [cytosol]
   Genes: SLCO2A1
   Evidence: PMID 11076394, 11076396, 14579113

1050. transport of GSH and prostaglandin B1 (cytosol to extracellular) (MAR06226)
   GSH [cytosol] + HCO3- [cytosol] + prostaglandin B1 [extracellular] <-> GSH [extracellular] + HCO3- [extracellular] + prostaglandin B1 [cytosol]
   Genes: SLCO2A1
   Evidence: PMID 11076394, 11076396, 14579113

1051. transport of GSH and prostaglandin B2 (cytosol to extracellular) (MAR06227)
   GSH [cytosol] + HCO3- [cytosol] + prostaglandin B2 [extracellular] <-> GSH [extracellular] + HCO3- [extracellular] + prostaglandin B2 [cytosol]
   Genes: SLCO2A1
   Evidence: PMID 11076394, 11076396, 14579113

1052. transport of GSH and prostaglandin C1 (cytosol to extracellular) (MAR06228)
   GSH [cytosol] + HCO3- [cytosol] + prostaglandin C1 [extracellular] <-> GSH [extracellular] + HCO3- [extracellular] + prostaglandin C1 [cytosol]
   Genes: SLCO2A1
   Evidence: PMID 11076394, 11076396, 14579113

1053. transport of GSH and prostaglandin C2 (cytosol to extracellular) (MAR06229)
   GSH [cytosol] + HCO3- [cytosol] + prostaglandin C2 [extracellular] <-> GSH [extracellular] + HCO3- [extracellular] + prostaglandin C2 [cytosol]
   Genes: SLCO2A1
   Evidence: PMID 11076394, 11076396, 14579113

1054. transport of GSH and prostaglandin D1 (cytosol to extracellular) (MAR06230)
   GSH [cytosol] + HCO3- [cytosol] + prostaglandin D1 [extracellular] <-> GSH [extracellular] + HCO3- [extracellular] + prostaglandin D1 [cytosol]
   Genes: SLCO2A1
   Evidence: PMID 11076394, 11076396, 14579113

1055. transport of GSH and prostaglandin D2 (cytosol to extracellular) (MAR06231)
   GSH [cytosol] + HCO3- [cytosol] + prostaglandin D2 [extracellular] <-> GSH [extracellular] + HCO3- [extracellular] + prostaglandin D2 [cytosol]
   Genes: SLCO2A1
   Evidence: PMID 11076394, 11076396, 14579113

1056. transport of GSH and prostaglandin D3 (cytosol to extracellular) (MAR06232)
   GSH [cytosol] + HCO3- [cytosol] + prostaglandin D3 [extracellular] <-> GSH [extracellular] + HCO3- [extracellular] + prostaglandin D3 [cytosol]
   Genes: SLCO2A1
   Evidence: PMID 11076394, 11076396, 14579113

1057. transport of GSH and prostaglandin E1 (cytosol to extracellular) (MAR06233)
   GSH [cytosol] + HCO3- [cytosol] + prostaglandin E1 [extracellular] <-> GSH [extracellular] + HCO3- [extracellular] + prostaglandin E1 [cytosol]
   Genes: SLCO2A1
   Evidence: PMID 11076394, 11076396, 14579113

1058. transport of GSH and prostaglandin E3 (cytosol to extracellular) (MAR06234)
   GSH [cytosol] + HCO3- [cytosol] + prostaglandin E3 [extracellular] <-> GSH [extracellular] + HCO3- [extracellular] + prostaglandin E3 [cytosol]
   Genes: SLCO2A1
   Evidence: PMID 11076394, 11076396, 14579113

1059. transport of GSH and prostaglandin F1alpha (cytosol to extracellular) (MAR06235)
   GSH [cytosol] + HCO3- [cytosol] + prostaglandin F1alpha [extracellular] <-> GSH [extracellular] + HCO3- [extracellular] + prostaglandin F1alpha [cytosol]
   Genes: SLCO2A1
   Evidence: PMID 11076394, 11076396, 14579113

1060. transport of GSH and prostaglandin F2alpha (cytosol to extracellular) (MAR06236)
   GSH [cytosol] + HCO3- [cytosol] + prostaglandin F2alpha [extracellular] <-> GSH [extracellular] + HCO3- [extracellular] + prostaglandin F2alpha [cytosol]
   Genes: SLCO2A1
   Evidence: PMID 11076394, 11076396, 14579113

1061. transport of GSH and prostaglandin F2beta (cytosol to extracellular) (MAR06237)
   GSH [cytosol] + HCO3- [cytosol] + prostaglandin F2beta [extracellular] <-> GSH [extracellular] + HCO3- [extracellular] + prostaglandin F2beta [cytosol]
   Genes: SLCO2A1
   Evidence: PMID 11076394, 11076396, 14579113

1062. transport of GSH and prostaglandin G2 (cytosol to extracellular) (MAR06238)
   GSH [cytosol] + HCO3- [cytosol] + prostaglandin G2 [extracellular] <-> GSH [extracellular] + HCO3- [extracellular] + prostaglandin G2 [cytosol]
   Genes: SLCO2A1
   Evidence: PMID 11076394, 11076396, 14579113

1063. transport of GSH and prostaglandin H2 (cytosol to extracellular) (MAR06239)
   GSH [cytosol] + HCO3- [cytosol] + prostaglandin H2 [extracellular] <-> GSH [extracellular] + HCO3- [extracellular] + prostaglandin H2 [cytosol]
   Genes: SLCO2A1
   Evidence: PMID 11076394, 11076396, 14579113

1064. transport of GSH and prostaglandin I2 (cytosol to extracellular) (MAR06240)
   GSH [cytosol] + HCO3- [cytosol] + prostaglandin I2 [extracellular] <-> GSH [extracellular] + HCO3- [extracellular] + prostaglandin I2 [cytosol]
   Genes: SLCO2A1
   Evidence: PMID 11076394, 11076396, 14579113

1065. transport of S-glutathionyl-2-4-dinitrobenzene (cytosol to extracellular) (MAR06112)
   HCO3- [cytosol] + S-glutathionyl-2-4-dinitrobenzene [cytosol] + thyroxine [extracellular] <-> HCO3- [extracellular] + S-glutathionyl-2-4-dinitrobenzene [extracellular] + thyroxine [cytosol]
   Genes: SLCO1A2 and SLCO1B3
   Evidence: PMID 14579113, 11076396

1066. transport of S-glutathionyl-ethacrynic acid (cytosol to extracellular) (MAR06113)
   HCO3- [cytosol] + S-glutathionyl-ethacrynic acid [cytosol] + thyroxine [extracellular] <-> HCO3- [extracellular] + S-glutathionyl-ethacrynic acid [extracellular] + thyroxine [cytosol]
   Genes: SLCO1A2 and SLCO1B3
   Evidence: PMID 14579113, 11076396

1067. transport of S-glutathionyl-2-4-dinitrobenzene (cytosol to extracellular) (MAR06115)
   HCO3- [cytosol] + S-glutathionyl-2-4-dinitrobenzene [cytosol] + triiodothyronine [extracellular] <-> HCO3- [extracellular] + S-glutathionyl-2-4-dinitrobenzene [extracellular] + triiodothyronine [cytosol]
   Genes: SLCO1A2 and SLCO1B3
   Evidence: PMID 14579113, 11076396

1068. transport of S-glutathionyl-ethacrynic acid (cytosol to extracellular) (MAR06116)
   HCO3- [cytosol] + S-glutathionyl-ethacrynic acid [cytosol] + triiodothyronine [extracellular] <-> HCO3- [extracellular] + S-glutathionyl-ethacrynic acid [extracellular] + triiodothyronine [cytosol]
   Genes: SLCO1A2 and SLCO1B3
   Evidence: PMID 14579113, 11076396

1069. transport of reverse triiodthyronine (cytosol to extracellular) (MAR06118)
   HCO3- [cytosol] + reverse triiodthyronine [extracellular] + S-glutathionyl-2-4-dinitrobenzene [cytosol] <-> HCO3- [extracellular] + reverse triiodthyronine [cytosol] + S-glutathionyl-2-4-dinitrobenzene [extracellular]
   Genes: SLCO1A2 and SLCO1B3
   Evidence: PMID 14579113, 11076396

1070. transport of reverse triiodthyronine (cytosol to extracellular) (MAR06119)
   HCO3- [cytosol] + reverse triiodthyronine [extracellular] + S-glutathionyl-ethacrynic acid [cytosol] <-> HCO3- [extracellular] + reverse triiodthyronine [cytosol] + S-glutathionyl-ethacrynic acid [extracellular]
   Genes: SLCO1A2 and SLCO1B3
   Evidence: PMID 14579113, 11076396

1071. transport of prostaglandin E2 (cytosol to extracellular) (MAR06121)
   HCO3- [cytosol] + prostaglandin E2 [extracellular] + S-glutathionyl-2-4-dinitrobenzene [cytosol] <-> HCO3- [extracellular] + prostaglandin E2 [cytosol] + S-glutathionyl-2-4-dinitrobenzene [extracellular]
   Genes: SLCO1A2 and SLCO1B3
   Evidence: PMID 14579113, 11076396

1072. transport of prostaglandin E2 (cytosol to extracellular) (MAR06122)
   HCO3- [cytosol] + prostaglandin E2 [extracellular] + S-glutathionyl-ethacrynic acid [cytosol] <-> HCO3- [extracellular] + prostaglandin E2 [cytosol] + S-glutathionyl-ethacrynic acid [extracellular]
   Genes: SLCO1A2 and SLCO1B3
   Evidence: PMID 14579113, 11076396

1073. transport of glutathionyl-leukotriene C4 (cytosol to extracellular) (MAR06126)
   glutathionyl-leukotriene C4 [cytosol] + HCO3- [cytosol] + leukotriene C4 [extracellular] <-> glutathionyl-leukotriene C4 [extracellular] + HCO3- [extracellular] + leukotriene C4 [cytosol]
   Genes: SLCO1B1
   Evidence: PMID 14579113, 11076396

1074. transport of dehydroepiandrosterone sulfate (cytosol to extracellular) (MAR06133)
   dehydroepiandrosterone sulfate [extracellular] + glutathionyl-leukotriene C4 [cytosol] + HCO3- [cytosol] <-> dehydroepiandrosterone sulfate [cytosol] + glutathionyl-leukotriene C4 [extracellular] + HCO3- [extracellular]
   Genes: SLCO1B1
   Evidence: PMID 14579113, 11076396

1075. transport of dehydroepiandrosterone sulfate (cytosol to extracellular) (MAR06134)
   dehydroepiandrosterone sulfate [extracellular] + HCO3- [cytosol] + S-glutathionyl-2-4-dinitrobenzene [cytosol] <-> dehydroepiandrosterone sulfate [cytosol] + HCO3- [extracellular] + S-glutathionyl-2-4-dinitrobenzene [extracellular]
   Genes: SLCO1B1
   Evidence: PMID 14579113, 11076396

1076. transport of dehydroepiandrosterone sulfate (cytosol to extracellular) (MAR06135)
   dehydroepiandrosterone sulfate [extracellular] + HCO3- [cytosol] + S-glutathionyl-ethacrynic acid [cytosol] <-> dehydroepiandrosterone sulfate [cytosol] + HCO3- [extracellular] + S-glutathionyl-ethacrynic acid [extracellular]
   Genes: SLCO1B1
   Evidence: PMID 14579113, 11076396

1077. transport of dehydroepiandrosterone sulfate (cytosol to endoplasmic reticulum) (MAR07951)
   dehydroepiandrosterone sulfate [cytosol] <-> dehydroepiandrosterone sulfate [endoplasmic reticulum]

1078. Dhea Transport by ABCa11 (MAR09877)
   ATP [cytosol] + dehydroepiandrosterone sulfate [cytosol] + H2O [cytosol] -> ADP [cytosol] + dehydroepiandrosterone sulfate [extracellular] + H+ [cytosol] + Pi [cytosol]
   Genes: ABCC11

1079. transport of dehydroepiandrosterone sulfate (cytosol to extracellular) (MAR06249)
   dehydroepiandrosterone sulfate [extracellular] -> dehydroepiandrosterone sulfate [cytosol]
   Genes: ABCC11 or SLCO2B1
   Evidence: PMID 12883891, 12856180, 11023036, 1554704, 18021224, 4553030, 793184, 8725559, 8781017, 12739169

1080. transport of dehydroepiandrosterone sulfate (cytosol to extracellular) (MAR08847)
   dehydroepiandrosterone sulfate [extracellular] + HCO3- [cytosol] -> dehydroepiandrosterone sulfate [cytosol] + HCO3- [extracellular]
   Genes: SLCO1A2 or SLCO1B3 or SLCO1B1 or SLCO2B1

1081. transport of leukotriene C4 (cytosol to extracellular) (MAR06127)
   HCO3- [cytosol] + leukotriene C4 [extracellular] + S-glutathionyl-2-4-dinitrobenzene [cytosol] <-> HCO3- [extracellular] + leukotriene C4 [cytosol] + S-glutathionyl-2-4-dinitrobenzene [extracellular]
   Genes: SLCO1B1
   Evidence: PMID 14579113, 11076396

1082. transport of leukotriene C4 (cytosol to extracellular) (MAR06128)
   HCO3- [cytosol] + leukotriene C4 [extracellular] + S-glutathionyl-ethacrynic acid [cytosol] <-> HCO3- [extracellular] + leukotriene C4 [cytosol] + S-glutathionyl-ethacrynic acid [extracellular]
   Genes: SLCO1B1
   Evidence: PMID 14579113, 11076396

1083. transport of glutathionyl-leukotriene C4 and LTD4 (cytosol to extracellular) (MAR06139)
   glutathionyl-leukotriene C4 [cytosol] + HCO3- [cytosol] + LTD4 [extracellular] <-> glutathionyl-leukotriene C4 [extracellular] + HCO3- [extracellular] + LTD4 [cytosol]
   Genes: SLCO1B1
   Evidence: PMID 14579113, 11076396

1084. transport of glutathionyl-leukotriene C4 (cytosol to extracellular) (MAR06145)
   glutathionyl-leukotriene C4 [cytosol] + HCO3- [cytosol] + thromboxane B2 [extracellular] <-> glutathionyl-leukotriene C4 [extracellular] + HCO3- [extracellular] + thromboxane B2 [cytosol]
   Genes: SLCO1B1
   Evidence: PMID 14579113, 11076396

1085. transport of glutathionyl-leukotriene C4 (cytosol to extracellular) (MAR06148)
   glutathionyl-leukotriene C4 [cytosol] + HCO3- [cytosol] + leukotriene A4 [extracellular] <-> glutathionyl-leukotriene C4 [extracellular] + HCO3- [extracellular] + leukotriene A4 [cytosol]
   Genes: SLCO1B1
   Evidence: PMID 14579113, 11076396

1086. transport of glutathionyl-leukotriene C4 (cytosol to extracellular) (MAR06151)
   glutathionyl-leukotriene C4 [cytosol] + HCO3- [cytosol] + leukotriene B4 [extracellular] <-> glutathionyl-leukotriene C4 [extracellular] + HCO3- [extracellular] + leukotriene B4 [cytosol]
   Genes: SLCO1B1
   Evidence: PMID 14579113, 11076396

1087. transport of glutathionyl-leukotriene C4 (cytosol to extracellular) (MAR06154)
   glutathionyl-leukotriene C4 [cytosol] + HCO3- [cytosol] + leukotriene E4 [extracellular] <-> glutathionyl-leukotriene C4 [extracellular] + HCO3- [extracellular] + leukotriene E4 [cytosol]
   Genes: SLCO1B1
   Evidence: PMID 14579113, 11076396

1088. transport of glutathionyl-leukotriene C4 (cytosol to extracellular) (MAR06157)
   glutathionyl-leukotriene C4 [cytosol] + HCO3- [cytosol] + leukotriene F4 [extracellular] <-> glutathionyl-leukotriene C4 [extracellular] + HCO3- [extracellular] + leukotriene F4 [cytosol]
   Genes: SLCO1B1
   Evidence: PMID 14579113, 11076396

1089. transport of glutathionyl-leukotriene C4 (cytosol to extracellular) (MAR06163)
   glutathionyl-leukotriene C4 [cytosol] + HCO3- [cytosol] + prostaglandin A1 [extracellular] <-> glutathionyl-leukotriene C4 [extracellular] + HCO3- [extracellular] + prostaglandin A1 [cytosol]
   Genes: SLCO1B1
   Evidence: PMID 14579113, 11076396

1090. transport of glutathionyl-leukotriene C4 (cytosol to extracellular) (MAR06166)
   glutathionyl-leukotriene C4 [cytosol] + HCO3- [cytosol] + prostaglandin A2 [extracellular] <-> glutathionyl-leukotriene C4 [extracellular] + HCO3- [extracellular] + prostaglandin A2 [cytosol]
   Genes: SLCO1B1
   Evidence: PMID 14579113, 11076396

1091. transport of glutathionyl-leukotriene C4 (cytosol to extracellular) (MAR06169)
   glutathionyl-leukotriene C4 [cytosol] + HCO3- [cytosol] + prostaglandin B1 [extracellular] <-> glutathionyl-leukotriene C4 [extracellular] + HCO3- [extracellular] + prostaglandin B1 [cytosol]
   Genes: SLCO1B1
   Evidence: PMID 14579113, 11076396

1092. transport of glutathionyl-leukotriene C4 (cytosol to extracellular) (MAR06172)
   glutathionyl-leukotriene C4 [cytosol] + HCO3- [cytosol] + prostaglandin B2 [extracellular] <-> glutathionyl-leukotriene C4 [extracellular] + HCO3- [extracellular] + prostaglandin B2 [cytosol]
   Genes: SLCO1B1
   Evidence: PMID 14579113, 11076396

1093. transport of glutathionyl-leukotriene C4 (cytosol to extracellular) (MAR06175)
   glutathionyl-leukotriene C4 [cytosol] + HCO3- [cytosol] + prostaglandin C1 [extracellular] <-> glutathionyl-leukotriene C4 [extracellular] + HCO3- [extracellular] + prostaglandin C1 [cytosol]
   Genes: SLCO1B1
   Evidence: PMID 14579113, 11076396

1094. transport of glutathionyl-leukotriene C4 (cytosol to extracellular) (MAR06178)
   glutathionyl-leukotriene C4 [cytosol] + HCO3- [cytosol] + prostaglandin C2 [extracellular] <-> glutathionyl-leukotriene C4 [extracellular] + HCO3- [extracellular] + prostaglandin C2 [cytosol]
   Genes: SLCO1B1
   Evidence: PMID 14579113, 11076396

1095. transport of glutathionyl-leukotriene C4 (cytosol to extracellular) (MAR06181)
   glutathionyl-leukotriene C4 [cytosol] + HCO3- [cytosol] + prostaglandin D1 [extracellular] <-> glutathionyl-leukotriene C4 [extracellular] + HCO3- [extracellular] + prostaglandin D1 [cytosol]
   Genes: SLCO1B1
   Evidence: PMID 14579113, 11076396

1096. transport of glutathionyl-leukotriene C4 (cytosol to extracellular) (MAR06184)
   glutathionyl-leukotriene C4 [cytosol] + HCO3- [cytosol] + prostaglandin D2 [extracellular] <-> glutathionyl-leukotriene C4 [extracellular] + HCO3- [extracellular] + prostaglandin D2 [cytosol]
   Genes: SLCO1B1
   Evidence: PMID 14579113, 11076396

1097. transport of glutathionyl-leukotriene C4 (cytosol to extracellular) (MAR06187)
   glutathionyl-leukotriene C4 [cytosol] + HCO3- [cytosol] + prostaglandin D3 [extracellular] <-> glutathionyl-leukotriene C4 [extracellular] + HCO3- [extracellular] + prostaglandin D3 [cytosol]
   Genes: SLCO1B1
   Evidence: PMID 14579113, 11076396

1098. transport of glutathionyl-leukotriene C4 (cytosol to extracellular) (MAR06190)
   glutathionyl-leukotriene C4 [cytosol] + HCO3- [cytosol] + prostaglandin E1 [extracellular] <-> glutathionyl-leukotriene C4 [extracellular] + HCO3- [extracellular] + prostaglandin E1 [cytosol]
   Genes: SLCO1B1
   Evidence: PMID 14579113, 11076396

1099. transport of glutathionyl-leukotriene C4 (cytosol to extracellular) (MAR06193)
   glutathionyl-leukotriene C4 [cytosol] + HCO3- [cytosol] + prostaglandin E3 [extracellular] <-> glutathionyl-leukotriene C4 [extracellular] + HCO3- [extracellular] + prostaglandin E3 [cytosol]
   Genes: SLCO1B1
   Evidence: PMID 14579113, 11076396

1100. transport of glutathionyl-leukotriene C4 (cytosol to extracellular) (MAR06196)
   glutathionyl-leukotriene C4 [cytosol] + HCO3- [cytosol] + prostaglandin F1alpha [extracellular] <-> glutathionyl-leukotriene C4 [extracellular] + HCO3- [extracellular] + prostaglandin F1alpha [cytosol]
   Genes: SLCO1B1
   Evidence: PMID 14579113, 11076396

1101. transport of glutathionyl-leukotriene C4 (cytosol to extracellular) (MAR06199)
   glutathionyl-leukotriene C4 [cytosol] + HCO3- [cytosol] + prostaglandin F2alpha [extracellular] <-> glutathionyl-leukotriene C4 [extracellular] + HCO3- [extracellular] + prostaglandin F2alpha [cytosol]
   Genes: SLCO1B1
   Evidence: PMID 14579113, 11076396

1102. transport of glutathionyl-leukotriene C4 (cytosol to extracellular) (MAR06202)
   glutathionyl-leukotriene C4 [cytosol] + HCO3- [cytosol] + prostaglandin F2beta [extracellular] <-> glutathionyl-leukotriene C4 [extracellular] + HCO3- [extracellular] + prostaglandin F2beta [cytosol]
   Genes: SLCO1B1
   Evidence: PMID 14579113, 11076396

1103. transport of glutathionyl-leukotriene C4 (cytosol to extracellular) (MAR06205)
   glutathionyl-leukotriene C4 [cytosol] + HCO3- [cytosol] + prostaglandin G2 [extracellular] <-> glutathionyl-leukotriene C4 [extracellular] + HCO3- [extracellular] + prostaglandin G2 [cytosol]
   Genes: SLCO1B1
   Evidence: PMID 14579113, 11076396

1104. transport of glutathionyl-leukotriene C4 (cytosol to extracellular) (MAR06208)
   glutathionyl-leukotriene C4 [cytosol] + HCO3- [cytosol] + prostaglandin H2 [extracellular] <-> glutathionyl-leukotriene C4 [extracellular] + HCO3- [extracellular] + prostaglandin H2 [cytosol]
   Genes: SLCO1B1
   Evidence: PMID 14579113, 11076396

1105. transport of glutathionyl-leukotriene C4 (cytosol to extracellular) (MAR06211)
   glutathionyl-leukotriene C4 [cytosol] + HCO3- [cytosol] + prostaglandin I2 [extracellular] <-> glutathionyl-leukotriene C4 [extracellular] + HCO3- [extracellular] + prostaglandin I2 [cytosol]
   Genes: SLCO1B1
   Evidence: PMID 14579113, 11076396

1106. transport of LTD4 (cytosol to extracellular) (MAR06140)
   HCO3- [cytosol] + LTD4 [extracellular] + S-glutathionyl-2-4-dinitrobenzene [cytosol] <-> HCO3- [extracellular] + LTD4 [cytosol] + S-glutathionyl-2-4-dinitrobenzene [extracellular]
   Genes: SLCO1B1
   Evidence: PMID 14579113, 11076396

1107. transport of LTD4 and S-glutathionyl-ethacrynic acid (cytosol to extracellular) (MAR06141)
   HCO3- [cytosol] + LTD4 [extracellular] + S-glutathionyl-ethacrynic acid [cytosol] <-> HCO3- [extracellular] + LTD4 [cytosol] + S-glutathionyl-ethacrynic acid [extracellular]
   Genes: SLCO1B1
   Evidence: PMID 14579113, 11076396

1108. transport of S-glutathionyl-2-4-dinitrobenzene (cytosol to extracellular) (MAR06146)
   HCO3- [cytosol] + S-glutathionyl-2-4-dinitrobenzene [cytosol] + thromboxane B2 [extracellular] <-> HCO3- [extracellular] + S-glutathionyl-2-4-dinitrobenzene [extracellular] + thromboxane B2 [cytosol]
   Genes: SLCO1B1
   Evidence: PMID 14579113, 11076396

1109. transport of S-glutathionyl-ethacrynic acid (cytosol to extracellular) (MAR06147)
   HCO3- [cytosol] + S-glutathionyl-ethacrynic acid [cytosol] + thromboxane B2 [extracellular] <-> HCO3- [extracellular] + S-glutathionyl-ethacrynic acid [extracellular] + thromboxane B2 [cytosol]
   Genes: SLCO1B1
   Evidence: PMID 14579113, 11076396

1110. transport of leukotriene A4 (cytosol to extracellular) (MAR06149)
   HCO3- [cytosol] + leukotriene A4 [extracellular] + S-glutathionyl-2-4-dinitrobenzene [cytosol] <-> HCO3- [extracellular] + leukotriene A4 [cytosol] + S-glutathionyl-2-4-dinitrobenzene [extracellular]
   Genes: SLCO1B1
   Evidence: PMID 14579113, 11076396

1111. transport of leukotriene A4 (cytosol to extracellular) (MAR06150)
   HCO3- [cytosol] + leukotriene A4 [extracellular] + S-glutathionyl-ethacrynic acid [cytosol] <-> HCO3- [extracellular] + leukotriene A4 [cytosol] + S-glutathionyl-ethacrynic acid [extracellular]
   Genes: SLCO1B1
   Evidence: PMID 14579113, 11076396

1112. transport of leukotriene B4 (cytosol to extracellular) (MAR06152)
   HCO3- [cytosol] + leukotriene B4 [extracellular] + S-glutathionyl-2-4-dinitrobenzene [cytosol] <-> HCO3- [extracellular] + leukotriene B4 [cytosol] + S-glutathionyl-2-4-dinitrobenzene [extracellular]
   Genes: SLCO1B1
   Evidence: PMID 14579113, 11076396

1113. transport of leukotriene B4 (cytosol to extracellular) (MAR06153)
   HCO3- [cytosol] + leukotriene B4 [extracellular] + S-glutathionyl-ethacrynic acid [cytosol] <-> HCO3- [extracellular] + leukotriene B4 [cytosol] + S-glutathionyl-ethacrynic acid [extracellular]
   Genes: SLCO1B1
   Evidence: PMID 14579113, 11076396

1114. transport of leukotriene E4 (cytosol to extracellular) (MAR06155)
   HCO3- [cytosol] + leukotriene E4 [extracellular] + S-glutathionyl-2-4-dinitrobenzene [cytosol] <-> HCO3- [extracellular] + leukotriene E4 [cytosol] + S-glutathionyl-2-4-dinitrobenzene [extracellular]
   Genes: SLCO1B1
   Evidence: PMID 14579113, 11076396

1115. transport of leukotriene E4 (cytosol to extracellular) (MAR06156)
   HCO3- [cytosol] + leukotriene E4 [extracellular] + S-glutathionyl-ethacrynic acid [cytosol] <-> HCO3- [extracellular] + leukotriene E4 [cytosol] + S-glutathionyl-ethacrynic acid [extracellular]
   Genes: SLCO1B1
   Evidence: PMID 14579113, 11076396

1116. transport of leukotriene F4 (cytosol to extracellular) (MAR06158)
   HCO3- [cytosol] + leukotriene F4 [extracellular] + S-glutathionyl-2-4-dinitrobenzene [cytosol] <-> HCO3- [extracellular] + leukotriene F4 [cytosol] + S-glutathionyl-2-4-dinitrobenzene [extracellular]
   Genes: SLCO1B1
   Evidence: PMID 14579113, 11076396

1117. transport of leukotriene F4 (cytosol to extracellular) (MAR06159)
   HCO3- [cytosol] + leukotriene F4 [extracellular] + S-glutathionyl-ethacrynic acid [cytosol] <-> HCO3- [extracellular] + leukotriene F4 [cytosol] + S-glutathionyl-ethacrynic acid [extracellular]
   Genes: SLCO1B1
   Evidence: PMID 14579113, 11076396

1118. transport of prostaglandin A1 (cytosol to extracellular) (MAR06164)
   HCO3- [cytosol] + prostaglandin A1 [extracellular] + S-glutathionyl-2-4-dinitrobenzene [cytosol] <-> HCO3- [extracellular] + prostaglandin A1 [cytosol] + S-glutathionyl-2-4-dinitrobenzene [extracellular]
   Genes: SLCO1B1
   Evidence: PMID 14579113, 11076396

1119. transport of prostaglandin A1 (cytosol to extracellular) (MAR06165)
   HCO3- [cytosol] + prostaglandin A1 [extracellular] + S-glutathionyl-ethacrynic acid [cytosol] <-> HCO3- [extracellular] + prostaglandin A1 [cytosol] + S-glutathionyl-ethacrynic acid [extracellular]
   Genes: SLCO1B1
   Evidence: PMID 14579113, 11076396

1120. transport of prostaglandin A2 (cytosol to extracellular) (MAR06167)
   HCO3- [cytosol] + prostaglandin A2 [extracellular] + S-glutathionyl-2-4-dinitrobenzene [cytosol] <-> HCO3- [extracellular] + prostaglandin A2 [cytosol] + S-glutathionyl-2-4-dinitrobenzene [extracellular]
   Genes: SLCO1B1
   Evidence: PMID 14579113, 11076396

1121. transport of prostaglandin A2 (cytosol to extracellular) (MAR06168)
   HCO3- [cytosol] + prostaglandin A2 [extracellular] + S-glutathionyl-ethacrynic acid [cytosol] <-> HCO3- [extracellular] + prostaglandin A2 [cytosol] + S-glutathionyl-ethacrynic acid [extracellular]
   Genes: SLCO1B1
   Evidence: PMID 14579113, 11076396

1122. transport of prostaglandin B1 (cytosol to extracellular) (MAR06170)
   HCO3- [cytosol] + prostaglandin B1 [extracellular] + S-glutathionyl-2-4-dinitrobenzene [cytosol] <-> HCO3- [extracellular] + prostaglandin B1 [cytosol] + S-glutathionyl-2-4-dinitrobenzene [extracellular]
   Genes: SLCO1B1
   Evidence: PMID 14579113, 11076396

1123. transport of prostaglandin B1 (cytosol to extracellular) (MAR06171)
   HCO3- [cytosol] + prostaglandin B1 [extracellular] + S-glutathionyl-ethacrynic acid [cytosol] <-> HCO3- [extracellular] + prostaglandin B1 [cytosol] + S-glutathionyl-ethacrynic acid [extracellular]
   Genes: SLCO1B1
   Evidence: PMID 14579113, 11076396

1124. transport of prostaglandin B2 (cytosol to extracellular) (MAR06173)
   HCO3- [cytosol] + prostaglandin B2 [extracellular] + S-glutathionyl-2-4-dinitrobenzene [cytosol] <-> HCO3- [extracellular] + prostaglandin B2 [cytosol] + S-glutathionyl-2-4-dinitrobenzene [extracellular]
   Genes: SLCO1B1
   Evidence: PMID 14579113, 11076396

1125. transport of prostaglandin B2 (cytosol to extracellular) (MAR06174)
   HCO3- [cytosol] + prostaglandin B2 [extracellular] + S-glutathionyl-ethacrynic acid [cytosol] <-> HCO3- [extracellular] + prostaglandin B2 [cytosol] + S-glutathionyl-ethacrynic acid [extracellular]
   Genes: SLCO1B1
   Evidence: PMID 14579113, 11076396

1126. transport of prostaglandin C1 (cytosol to extracellular) (MAR06176)
   HCO3- [cytosol] + prostaglandin C1 [extracellular] + S-glutathionyl-2-4-dinitrobenzene [cytosol] <-> HCO3- [extracellular] + prostaglandin C1 [cytosol] + S-glutathionyl-2-4-dinitrobenzene [extracellular]
   Genes: SLCO1B1
   Evidence: PMID 14579113, 11076396

1127. transport of prostaglandin C1 (cytosol to extracellular) (MAR06177)
   HCO3- [cytosol] + prostaglandin C1 [extracellular] + S-glutathionyl-ethacrynic acid [cytosol] <-> HCO3- [extracellular] + prostaglandin C1 [cytosol] + S-glutathionyl-ethacrynic acid [extracellular]
   Genes: SLCO1B1
   Evidence: PMID 14579113, 11076396

1128. transport of prostaglandin C2 (cytosol to extracellular) (MAR06179)
   HCO3- [cytosol] + prostaglandin C2 [extracellular] + S-glutathionyl-2-4-dinitrobenzene [cytosol] <-> HCO3- [extracellular] + prostaglandin C2 [cytosol] + S-glutathionyl-2-4-dinitrobenzene [extracellular]
   Genes: SLCO1B1
   Evidence: PMID 14579113, 11076396

1129. transport of prostaglandin C2 (cytosol to extracellular) (MAR06180)
   HCO3- [cytosol] + prostaglandin C2 [extracellular] + S-glutathionyl-ethacrynic acid [cytosol] <-> HCO3- [extracellular] + prostaglandin C2 [cytosol] + S-glutathionyl-ethacrynic acid [extracellular]
   Genes: SLCO1B1
   Evidence: PMID 14579113, 11076396

1130. transport of prostaglandin D1 (cytosol to extracellular) (MAR06182)
   HCO3- [cytosol] + prostaglandin D1 [extracellular] + S-glutathionyl-2-4-dinitrobenzene [cytosol] <-> HCO3- [extracellular] + prostaglandin D1 [cytosol] + S-glutathionyl-2-4-dinitrobenzene [extracellular]
   Genes: SLCO1B1
   Evidence: PMID 14579113, 11076396

1131. transport of prostaglandin D1 (cytosol to extracellular) (MAR06183)
   HCO3- [cytosol] + prostaglandin D1 [extracellular] + S-glutathionyl-ethacrynic acid [cytosol] <-> HCO3- [extracellular] + prostaglandin D1 [cytosol] + S-glutathionyl-ethacrynic acid [extracellular]
   Genes: SLCO1B1
   Evidence: PMID 14579113, 11076396

1132. transport of prostaglandin D2 (cytosol to extracellular) (MAR06185)
   HCO3- [cytosol] + prostaglandin D2 [extracellular] + S-glutathionyl-2-4-dinitrobenzene [cytosol] <-> HCO3- [extracellular] + prostaglandin D2 [cytosol] + S-glutathionyl-2-4-dinitrobenzene [extracellular]
   Genes: SLCO1B1
   Evidence: PMID 14579113, 11076396

1133. transport of prostaglandin D2 (cytosol to extracellular) (MAR06186)
   HCO3- [cytosol] + prostaglandin D2 [extracellular] + S-glutathionyl-ethacrynic acid [cytosol] <-> HCO3- [extracellular] + prostaglandin D2 [cytosol] + S-glutathionyl-ethacrynic acid [extracellular]
   Genes: SLCO1B1
   Evidence: PMID 14579113, 11076396

1134. transport of prostaglandin D3 (cytosol to extracellular) (MAR06188)
   HCO3- [cytosol] + prostaglandin D3 [extracellular] + S-glutathionyl-2-4-dinitrobenzene [cytosol] <-> HCO3- [extracellular] + prostaglandin D3 [cytosol] + S-glutathionyl-2-4-dinitrobenzene [extracellular]
   Genes: SLCO1B1
   Evidence: PMID 14579113, 11076396

1135. transport of prostaglandin D3 (cytosol to extracellular) (MAR06189)
   HCO3- [cytosol] + prostaglandin D3 [extracellular] + S-glutathionyl-ethacrynic acid [cytosol] <-> HCO3- [extracellular] + prostaglandin D3 [cytosol] + S-glutathionyl-ethacrynic acid [extracellular]
   Genes: SLCO1B1
   Evidence: PMID 14579113, 11076396

1136. transport of prostaglandin E1 (cytosol to extracellular) (MAR06191)
   HCO3- [cytosol] + prostaglandin E1 [extracellular] + S-glutathionyl-2-4-dinitrobenzene [cytosol] <-> HCO3- [extracellular] + prostaglandin E1 [cytosol] + S-glutathionyl-2-4-dinitrobenzene [extracellular]
   Genes: SLCO1B1
   Evidence: PMID 14579113, 11076396